A KEGG organism pathway
Organism: Rufibacter sp. DG15C (Prokaryotes > Bacteria > Bacteroidota > Rufibacter)
The steps and any description are KEGG's general ones. This genome's genes are matched to them by orthology.

Reaction sequence 1:
1. ADP => dADP. dADP + Thioredoxin disulfide + H2O <=> Thioredoxin + ADP (R02017, EC 1.17.4.1). Catalysed by ribonucleoside-diphosphate reductase alpha chain: TH61_05670; ribonucleoside-diphosphate reductase beta chain: TH61_05665.
2. dADP <=> dATP. ATP + dADP <=> ADP + dATP (R01137, EC 2.7.4.6). Catalysed by nucleoside-diphosphate kinase: TH61_09045.
3. New starting compound: GDP => dGDP. dGDP + Thioredoxin disulfide + H2O <=> GDP + Thioredoxin (R02019, EC 1.17.4.1). Catalysed by ribonucleoside-diphosphate reductase alpha chain: TH61_05670; ribonucleoside-diphosphate reductase beta chain: TH61_05665.
4. dGDP <=> dGTP. ATP + dGDP <=> ADP + dGTP (R01857, EC 2.7.4.6). Catalysed by nucleoside-diphosphate kinase: TH61_09045.
5. New starting compound: CDP => dCDP. dCDP + Thioredoxin disulfide + H2O <=> Thioredoxin + CDP (R02024, EC 1.17.4.1). Catalysed by ribonucleoside-diphosphate reductase alpha chain: TH61_05670; ribonucleoside-diphosphate reductase beta chain: TH61_05665.
6. dCDP <=> dCTP. ATP + dCDP <=> ADP + dCTP (R02326, EC 2.7.4.6). Catalysed by nucleoside-diphosphate kinase: TH61_09045.
7. New starting compound: UDP <=> dUDP. dUDP + Thioredoxin disulfide + H2O <=> Thioredoxin + UDP (R02018, EC 1.17.4.1). Catalysed by ribonucleoside-diphosphate reductase alpha chain: TH61_05670; ribonucleoside-diphosphate reductase beta chain: TH61_05665.
8. dUDP <=> dUTP. ATP + dUDP <=> ADP + dUTP (R02331, EC 2.7.4.6). Catalysed by nucleoside-diphosphate kinase: TH61_09045.

Reaction sequence 2:
1. IMP => Xanthosine 5'-phosphate. IMP + NAD+ + H2O <=> Xanthosine 5'-phosphate + NADH + H+ (R01130, EC 1.1.1.205). Catalysed by IMP dehydrogenase: TH61_10050.
2. Xanthosine 5'-phosphate => GMP. ATP + Xanthosine 5'-phosphate + Ammonia <=> AMP + Diphosphate + GMP (R01230, EC 6.3.5.2). Catalysed by GMP synthase (glutamine-hydrolysing): guaA (TH61_13570). Alternatively: ATP + Xanthosine 5'-phosphate + L-Glutamine + H2O <=> AMP + Diphosphate + GMP + L-Glutamate (R01231, EC 6.3.5.2). Catalysed by GMP synthase (glutamine-hydrolysing): guaA.
3. GMP <=> GDP. ATP + GMP <=> ADP + GDP (R00332, EC 2.7.4.8). Catalysed by guanylate kinase: TH61_09460.
4. GDP <=> GTP. ATP + GDP <=> ADP + GTP (R00330, EC 2.7.4.6). Catalysed by nucleoside-diphosphate kinase: TH61_09045.

Reaction sequence 3:
1. UMP <=> UDP. ATP + UMP <=> ADP + UDP (R00158, EC 2.7.4.22). Catalysed by uridylate kinase: pyrH (TH61_09480).
2. UDP <=> UTP. ATP + UDP <=> ADP + UTP (R00156, EC 2.7.4.6). Catalysed by nucleoside-diphosphate kinase: TH61_09045.
3. UTP => CTP. ATP + UTP + Ammonia <=> ADP + Orthophosphate + CTP (R00571, EC 6.3.4.2). Catalysed by CTP synthase: TH61_13975. Alternatively: ATP + UTP + L-Glutamine + H2O <=> ADP + Orthophosphate + CTP + L-Glutamate (R00573, EC 6.3.4.2). Catalysed by CTP synthase: TH61_13975.
4. CTP <=> CDP. ATP + CDP <=> ADP + CTP (R00570, EC 2.7.4.6). Catalysed by nucleoside-diphosphate kinase: TH61_09045.

Reaction sequence 4:
1. IMP => N6-(1,2-Dicarboxyethyl)-AMP. GTP + IMP + L-Aspartate <=> GDP + Orthophosphate + N6-(1,2-Dicarboxyethyl)-AMP (R01135, EC 6.3.4.4). Catalysed by adenylosuccinate synthase: TH61_01105.
2. N6-(1,2-Dicarboxyethyl)-AMP => AMP. N6-(1,2-Dicarboxyethyl)-AMP <=> Fumarate + AMP (R01083, EC 4.3.2.2). Catalysed by adenylosuccinate lyase: TH61_01075.
3. AMP <=> ADP. ATP + AMP <=> 2 ADP (R00127, EC 2.7.4.3). Catalysed by adenylate kinase: TH61_11500.
4. ADP <=> ATP. ATP + NDP <=> ADP + Nucleoside triphosphate (R00331, EC 2.7.4.6). Catalysed by nucleoside-diphosphate kinase: TH61_09045.

Reaction sequence 5:
1. GMP => Guanosine. GMP + H2O <=> Guanosine + Orthophosphate (R01227, EC 3.1.3.5). Catalysed by 5'-nucleotidase: TH61_02045.
2. Guanosine <=> Guanine. Guanosine + Orthophosphate <=> Guanine + alpha-D-Ribose 1-phosphate (R02147, EC 2.4.2.1). Catalysed by purine-nucleoside phosphorylase: TH61_00905.
3. Guanine => Xanthine. Guanine + H2O <=> Xanthine + Ammonia (R01676, EC 3.5.4.3). Catalysed by guanine deaminase: TH61_13650.
4. Xanthine => Urate. Xanthine + NAD+ + H2O <=> Urate + NADH + H+ (R02103, EC 1.17.1.4). Catalysed by xanthine dehydrogenase YagR molybdenum-binding subunit: TH61_09295; xanthine dehydrogenase YagS FAD-binding subunit: TH61_09300; xanthine dehydrogenase YagT iron-sulfur-binding subunit: TH61_09305.

Reaction sequence 6 (genes listed for only part of it):
1. UDP <=> dUDP. Reaction R02018 (TH61_05670, TH61_05665), as in step 7 of reaction sequence 1.
2. dUDP <=> dUTP. Reaction R02331 (TH61_09045), as in step 8 of reaction sequence 1.
3. dUTP => dUMP. dUTP + H2O <=> dUMP + Diphosphate (R02100, EC 3.6.1.23). Catalysed by dUTP diphosphatase: TH61_07625.
4. dUMP => dTMP. dUMP + 5,10-Methylenetetrahydrofolate <=> Dihydrofolate + dTMP (R02101, EC 2.1.1.45). Catalysed by thymidylate synthase: TH61_15170.
5. dTMP => dTDP. Reaction R02094. No gene is listed for this step.
6. dTDP <=> dTTP. ATP + dTDP <=> ADP + dTTP (R02093, EC 2.7.4.6). Catalysed by nucleoside-diphosphate kinase: TH61_09045.

Reaction sequence 7 (genes listed for only part of it):
1. AMP => IMP. Reaction R00181. No gene is listed for this step.
2. IMP => Inosine. IMP + H2O <=> Inosine + Orthophosphate (R01126, EC 3.1.3.5). Catalysed by 5'-nucleotidase: TH61_02045.
3. From the substrate of step 1: AMP => Adenosine. AMP + H2O <=> Adenosine + Orthophosphate (R00183, EC 3.1.3.5). Catalysed by 5'-nucleotidase: TH61_02045.
4. Adenosine => Inosine. Reaction R01560. No gene is listed for this step.
5. Inosine <=> Hypoxanthine. Inosine + Orthophosphate <=> Hypoxanthine + alpha-D-Ribose 1-phosphate (R01863, EC 2.4.2.1). Catalysed by purine-nucleoside phosphorylase: TH61_00905.
6. Hypoxanthine => Xanthine. Hypoxanthine + NAD+ + H2O <=> Xanthine + NADH + H+ (R01768, EC 1.17.1.4). Catalysed by xanthine dehydrogenase YagR molybdenum-binding subunit: TH61_09295; xanthine dehydrogenase YagS FAD-binding subunit: TH61_09300; xanthine dehydrogenase YagT iron-sulfur-binding subunit: TH61_09305.
7. Xanthine => Urate. Reaction R02103 (TH61_09295, TH61_09300, TH61_09305), as in step 4 of reaction sequence 5.

Further reactions:
- AMP => Adenine. AMP + H2O <=> Adenine + D-Ribose 5-phosphate (R00182, EC 3.2.2.4). Catalysed by AMP nucleosidase: TH61_16140.
- Adenine => Hypoxanthine. Adenine + H2O <=> Hypoxanthine + Ammonia (R01244, EC 3.5.4.2). Catalysed by adenine deaminase: TH61_03290.
- Hypoxanthine => IMP. IMP + Diphosphate <=> Hypoxanthine + 5-Phospho-alpha-D-ribose 1-diphosphate (R01132, EC 2.4.2.8). Catalysed by hypoxanthine phosphoribosyltransferase: TH61_11495.
- dGTP => Deoxyguanosine. dGTP + H2O <=> Deoxyguanosine + Triphosphate (R01856, EC 3.1.5.1). Catalysed by dGTPase: TH61_06090.
- dGMP => Deoxyguanosine. dGMP + H2O <=> Deoxyguanosine + Orthophosphate (R01968, EC 3.1.3.5). Catalysed by 5'-nucleotidase: TH61_02045.
- Deoxyguanosine <=> Guanine. Deoxyguanosine + Orthophosphate <=> Guanine + 2-Deoxy-D-ribose 1-phosphate (R01969, EC 2.4.2.1). Catalysed by purine-nucleoside phosphorylase: TH61_00905.
- Guanine => GMP. GMP + Diphosphate <=> Guanine + 5-Phospho-alpha-D-ribose 1-diphosphate (R01229, EC 2.4.2.8). Catalysed by hypoxanthine phosphoribosyltransferase: TH61_11495.
- dGMP <=> dGDP. ATP + dGMP <=> ADP + dGDP (R02090, EC 2.7.4.8). Catalysed by guanylate kinase: TH61_09460.
- Cytosine => Uracil. Cytosine + H2O <=> Uracil + Ammonia (R00974, EC 3.5.4.1). Catalysed by cytosine/creatinine deaminase: TH61_11335.
- Uracil => UMP. UMP + Diphosphate <=> Uracil + 5-Phospho-alpha-D-ribose 1-diphosphate (R00966, EC 2.4.2.9). Catalysed by uracil phosphoribosyltransferase: TH61_04145; pyrimidine operon attenuation protein / uracil phosphoribosyltransferase: TH61_02515, TH61_11045.
- UMP => Uridine. UMP + H2O <=> Uridine + Orthophosphate (R00963, EC 3.1.3.5). Catalysed by 5'-nucleotidase: TH61_02045.
- Uridine => UMP. ATP + Uridine <=> ADP + UMP (R00964, EC 2.7.1.48). Catalysed by uridine kinase: TH61_11030.
- Uridine => UMP. GTP + Uridine <=> GDP + UMP (R00968, EC 2.7.1.48). Catalysed by uridine kinase: TH61_11030.
- Uridine <=> Uracil. Uridine + Orthophosphate <=> Uracil + alpha-D-Ribose 1-phosphate (R01876, EC 2.4.2.3). Catalysed by uridine phosphorylase: TH61_10425.
- CMP => Cytidine. CMP + H2O <=> Cytidine + Orthophosphate (R00511, EC 3.1.3.5). Catalysed by 5'-nucleotidase: TH61_02045.
- Cytidine => CMP. ATP + Cytidine <=> ADP + CMP (R00513, EC 2.7.1.48). Catalysed by uridine kinase: TH61_11030.
- CMP <=> CDP. ATP + CMP <=> ADP + CDP (R00512, EC 2.7.4.25). Catalysed by CMP/dCMP kinase: TH61_03280.
- Cytidine => CMP. GTP + Cytidine <=> GDP + CMP (R00517, EC 2.7.1.48). Catalysed by uridine kinase: TH61_11030.
- Cytidine => Uridine. Cytidine + H2O <=> Uridine + Ammonia (R01878, EC 3.5.4.5). Catalysed by cytidine deaminase: TH61_02175.
- dUMP => Deoxyuridine. dUMP + H2O <=> Deoxyuridine + Orthophosphate (R02102, EC 3.1.3.5). Catalysed by 5'-nucleotidase: TH61_02045.
- Deoxyuridine => dUMP. ATP + Deoxyuridine <=> ADP + dUMP (R02099, EC 2.7.1.21). Catalysed by thymidine kinase: TH61_03110.
- dCMP => Deoxycytidine. dCMP + H2O <=> Deoxycytidine + Orthophosphate (R01664, EC 3.1.3.5). Catalysed by 5'-nucleotidase: TH61_02045.
- Deoxycytidine => dCMP. ATP + Deoxycytidine <=> ADP + dCMP (R01666, EC 2.7.1.74). Catalysed by deoxyadenosine/deoxycytidine kinase: TH61_01470.
- dCMP <=> dCDP. ATP + dCMP <=> ADP + dCDP (R01665, EC 2.7.4.25). Catalysed by CMP/dCMP kinase: TH61_03280.
- Deoxycytidine => Deoxyuridine. Deoxycytidine + H2O <=> Deoxyuridine + Ammonia (R02485, EC 3.5.4.5). Catalysed by cytidine deaminase: TH61_02175.
- dCTP => dUTP. dCTP + H2O <=> dUTP + Ammonia (R02325, EC 3.5.4.13). Catalysed by dCTP deaminase: TH61_13550.
- dTMP => Thymidine. dTMP + H2O <=> Thymidine + Orthophosphate (R01569, EC 3.1.3.5). Catalysed by 5'-nucleotidase: TH61_02045.
- Thymidine => dTMP. ATP + Thymidine <=> ADP + dTMP (R01567, EC 2.7.1.21). Catalysed by thymidine kinase: TH61_03110.
- dTTP => dTMP. dTTP + H2O <=> dTMP + Diphosphate (R11323, EC 3.6.1.-). Catalysed by nucleoside triphosphate pyrophosphatase: TH61_14960.
- Adenosine <=> Adenine. Adenosine + Orthophosphate <=> Adenine + alpha-D-Ribose 1-phosphate (R01561, EC 2.4.2.1). Catalysed by purine-nucleoside phosphorylase: TH61_00905.
- Xanthine => Xanthosine 5'-phosphate. Xanthosine 5'-phosphate + Diphosphate <=> Xanthine + 5-Phospho-alpha-D-ribose 1-diphosphate (R02142, EC 2.4.2.8). Catalysed by hypoxanthine phosphoribosyltransferase: TH61_11495.
- Xanthosine 5'-phosphate => Xanthosine. Xanthosine 5'-phosphate + H2O <=> Xanthosine + Orthophosphate (R02719, EC 3.1.3.5). Catalysed by 5'-nucleotidase: TH61_02045.
- Xanthosine <=> Xanthine. Xanthosine + Orthophosphate <=> Xanthine + alpha-D-Ribose 1-phosphate (R02297, EC 2.4.2.1). Catalysed by purine-nucleoside phosphorylase: TH61_00905.
- UTP => UMP. UTP + H2O <=> UMP + Diphosphate (R00662, EC 3.6.1.-). Catalysed by nucleoside triphosphate pyrophosphatase: TH61_14960.
- CTP => CMP. CTP + H2O <=> CMP + Diphosphate (R00515, EC 3.6.1.-). Catalysed by nucleoside triphosphate pyrophosphatase: TH61_14960.
- XTP => Xanthosine 5'-phosphate. XTP + H2O <=> Xanthosine 5'-phosphate + Diphosphate (R02720, EC 3.6.1.66). Catalysed by XTP/dITP diphosphohydrolase: TH61_11035.
- dIDP <=> dITP. ATP + dIDP <=> ADP + dITP (R03530, EC 2.7.4.6). Catalysed by nucleoside-diphosphate kinase: TH61_09045.
- dITP => 2'-Deoxyinosine 5'-phosphate. dITP + H2O <=> 2'-Deoxyinosine 5'-phosphate + Diphosphate (R03531, EC 3.6.1.66). Catalysed by XTP/dITP diphosphohydrolase: TH61_11035.
- 2'-Deoxyinosine 5'-phosphate => Deoxyinosine. 2'-Deoxyinosine 5'-phosphate + H2O <=> Deoxyinosine + Orthophosphate (R12958, EC 3.1.3.5). Catalysed by 5'-nucleotidase: TH61_02045.
- Deoxyinosine <=> Hypoxanthine. Deoxyinosine + Orthophosphate <=> Hypoxanthine + 2-Deoxy-D-ribose 1-phosphate (R02748, EC 2.4.2.1). Catalysed by purine-nucleoside phosphorylase: TH61_00905.
- XTP => XDP. XTP + H2O <=> XDP + Orthophosphate (R12589, EC 3.6.1.73). Catalysed by inosine/xanthosine triphosphatase: TH61_12495.
- ITP => IDP. ITP + H2O <=> IDP + Orthophosphate (R00719, EC 3.6.1.73). Catalysed by inosine/xanthosine triphosphatase: TH61_12495.
- IDP <=> ITP. ATP + IDP <=> ADP + ITP (R00722, EC 2.7.4.6). Catalysed by nucleoside-diphosphate kinase: TH61_09045.
- dAMP <=> dADP. ATP + dAMP <=> ADP + dADP (R01547, EC 2.7.4.3). Catalysed by adenylate kinase: TH61_11500.
- dAMP => Deoxyadenosine. dAMP + H2O <=> Deoxyadenosine + Orthophosphate (R02088, EC 3.1.3.5). Catalysed by 5'-nucleotidase: TH61_02045.
- Deoxyadenosine => dAMP. ATP + Deoxyadenosine <=> ADP + dAMP (R02089, EC 2.7.1.76). Catalysed by deoxyadenosine/deoxycytidine kinase: TH61_01470.
- Deoxyadenosine <=> Adenine. Deoxyadenosine + Orthophosphate <=> Adenine + 2-Deoxy-D-ribose 1-phosphate (R02557, EC 2.4.2.1). Catalysed by purine-nucleoside phosphorylase: TH61_00905.

Name of this pathway: Nucleotide metabolism - Rufibacter sp. DG15C
KEGG pathway rud01232
Class: Pathway map

Modules complete in this genome:
- Adenine ribonucleotide biosynthesis, IMP => ADP,ATP (M00049)
- Guanine ribonucleotide biosynthesis, IMP => GDP,GTP (M00050)
- Pyrimidine ribonucleotide biosynthesis, UMP => UDP/UTP,CDP/CTP (M00052)
- Deoxyribonucleotide biosynthesis, ADP/GDP/CDP/UDP => dATP/dGTP/dCTP/dUTP (M00053)
- Guanine ribonucleotide degradation, GMP => Urate (M00959)
